One subsystem of Generated by homology with MetaCyc database (JunGeng/Microbiota-D3), a genome-scale metabolic model of Streptococcus gordonii str. Challis substr. CH1: 5 reactions and 3 genes.

- inosine + phosphate <-> hypoxanthine + alpha-D-ribose-1-phosphate in the system. inosine phosphorylase (EC 2.4.2.1), encoded by deoD [WP_012000655.1] or WP_012000658.1. PMID 11337031. Rhea 27649; KEGG R01863.
- guanosine + phosphate <-> guanine + alpha-D-ribose-1-phosphate in the system. guanosine phosphorylase (EC 2.4.2.15, 2.4.2.1), encoded by deoD [WP_012000655.1] or WP_012000658.1. Rhea 13236; KEGG R02147.
- adenosine + phosphate <-> adenine + alpha-D-ribose-1-phosphate in the system. adenosine phosphorylase (EC 2.4.2.1), encoded by deoD [WP_012000655.1]. Rhea 27645; KEGG R01561.
- alpha-D-ribose-1-phosphate <-> ribose-5-phosphate in the system. phosphodeoxyribomutase;alpha-D-ribose 1,5-phosphomutase (EC 5.4.2.7), encoded by WP_012000659.1. Rhea 18796; KEGG R01057.
- phosphate + xanthosine -> alpha-D-ribose-1-phosphate + xanthine in the system. xanthosine phosphorylase;purine nucleoside phosphorylase (EC 2.4.2.1), encoded by WP_012000658.1. PMID 11337031, 12180982. Rhea 27639; KEGG R02297.

Genes: deoD, WP_012000658.1, WP_012000659.1

Subsystem: purine ribonucleosides degradation